Cardiolipin Biosynthesis CL(i-12:0/a-17:0/i-24:0/a-21:0) (SMP0050400, PW051308)

Organism: Homo sapiens
Category: Disease

Reactions
1. NADH + Dihydroxyacetone phosphate + Hydrogen Ion => NAD + Glycerol 3-phosphate; enzyme: Glycerol-3-phosphate dehydrogenase [NAD(+)], cytoplasmic (GPD1)
2. Isododecanoyl-CoA + Glycerol 3-phosphate => Coenzyme A + LPA(i-12:0/0:0); enzyme: Glycerol-3-phosphate acyltransferase 1, mitochondrial (GPAM)
3. LPA(i-12:0/0:0) + Anteisoheptadecanoyl-CoA => Coenzyme A + PA(i-12:0/a-17:0); enzyme: 1-acyl-sn-glycerol-3-phosphate acyltransferase epsilon (AGPAT5)
4. Cytidine triphosphate + PA(i-12:0/a-17:0) => CDP-DG(i-12:0/a-17:0) + Pyrophosphate; enzyme: Phosphatidate cytidylyltransferase 2 (CDS2); EC 2.7.7.41
5. CDP-DG(i-12:0/a-17:0) + Glycerol 3-phosphate => Cytidine monophosphate + PGP(i-12:0/a-17:0); enzyme: CDP-diacylglycerol--glycerol-3-phosphate 3-phosphatidyltransferase, mitochondrial (PGS1); EC 2.7.8.5
6. Water + PGP(i-12:0/a-17:0) => Phosphate + PG(i-12:0/a-17:0); enzyme: Phosphatidylglycerophosphatase and protein-tyrosine phosphatase 1 (PTPMT1)
7. CDP-DG(i-24:0/a-21:0) + PG(i-12:0/a-17:0) => Cytidine monophosphate + CL(i-12:0/a-17:0/i-24:0/a-21:0); enzyme: Cardiolipin synthase (CRLS1)

Linked pathways
Glycolysis via Dihydroxyacetone phosphate

Proteins
Phosphatidate cytidylyltransferase 2 (CDS2, O95674); Cardiolipin synthase (CRLS1, Q9UJA2); CDP-diacylglycerol--glycerol-3-phosphate 3-phosphatidyltransferase, mitochondrial (PGS1, Q32NB8); Glycerol-3-phosphate acyltransferase 1, mitochondrial (GPAM, Q9HCL2); Glycerol-3-phosphate dehydrogenase [NAD(+)], cytoplasmic (GPD1, P21695); Phosphatidylglycerophosphatase and protein-tyrosine phosphatase 1 (PTPMT1, Q8WUK0); 1-acyl-sn-glycerol-3-phosphate acyltransferase epsilon (AGPAT5, Q9NUQ2)

Metabolites
Anteisoheptadecanoyl-CoA; CDP-DG(i-12:0/a-17:0); CDP-DG(i-24:0/a-21:0); CL(i-12:0/a-17:0/i-24:0/a-21:0); Coenzyme A; Cytidine monophosphate; Cytidine triphosphate; Dihydroxyacetone phosphate; Glycerol 3-phosphate; Hydrogen Ion; Isododecanoyl-CoA; LPA(i-12:0/0:0); NAD; NADH; PA(i-12:0/a-17:0); PG(i-12:0/a-17:0); PGP(i-12:0/a-17:0); Phosphate; Pyrophosphate; Water

Description
Cardiolipin (CL) is an important component of the inner mitochondrial membrane where it constitutes about 20% of the total lipid composition. It is essential for the optimal function of numerous enzymes that are involved in mitochondrial energy metabolism. (Wikipedia) Cardiolipin biosynthesis occurs mainly in the mitochondria, but there also exists an alternative synthesis route for CDP-diacylglycerol that takes place in the endoplasmic reticulum. This second route may supplement this pathway. All membrane-localized enzymes are coloured dark green in the image. First, dihydroxyacetone phosphate (or glycerone phosphate) from glycolysis is used by the cytosolic enzyme glycerol-3-phosphate dehydrogenase [NAD(+)] to synthesize sn-glycerol 3-phosphate. Second, the mitochondrial outer membrane enzyme glycerol-3-phosphate acyltransferase esterifies an acyl-group to the sn-1 position of sn-glycerol 3-phosphate to form 1-acyl-sn-glycerol 3-phosphate (lysophosphatidic acid or LPA). Third, the enzyme 1-acyl-sn-glycerol-3-phosphate acyltransferase converts LPA into phosphatidic acid (PA or 1,2-diacyl-sn-glycerol 3-phosphate) by esterifying an acyl-group to the sn-2 position of the glycerol backbone. PA is then transferred to the inner mitochondrial membrane to continue cardiolipin synthesis. Fourth, magnesium-dependent phosphatidate cytidylyltransferase catalyzes the conversion of PA into CDP-diacylglycerol. Fifth, CDP-diacylglycerol--glycerol-3-phosphate 3-phosphatidyltransferase synthesizes phosphatidylglycerophosphate (PGP). Sixth, phosphatidylglycerophosphatase and protein-tyrosine phosphatase dephosphorylates PGP to form phosphatidylglycerol (PG). Last, cardiolipin synthase catalyzes the synthesis of cardiolipin by transferring a phosphatidyl group from a second CDP-diacylglycerol to PG. It requires a divalent metal cation cofactor. Newly synthesized cardiolipins undergo remodeling, a process carried out by the enzyme tafazzin. A mutated tafazzin gene disrupts this post-synthetic remodeling and causes Barth syndrome (BTHS), an X-linked human disease (PMID: 16973164). BTHS patients seem to lack acyl specificity and consequently, many potential cardiolipin species can exist (PMID: 16226238).

References
PMID 16678169, PMID 21173190, PMID 22409430, PMID 18238778, PMID 16460752, PMID 24549054, PMID 7772607, PMID 14702039, PMID 17974005